Metabolic pathways - Burkholderia oklahomensis C6786 (part 4 of 10)
KEGG pathway boc01100
Organism: Burkholderia oklahomensis C6786 (Prokaryotes > Bacteria > Betaproteobacteria > Burkholderia)
Genes are placed on KEGG's reference pathway by orthology. The organism may not use every step.

Molybdenum cofactor biosynthesis, GTP => molybdenum cofactor (module M00880, complete in this genome):
Step 2: (8S)-3',8-Cyclo-7,8-dihydroguanosine 5'-triphosphate <=> Precursor Z. (8S)-3',8-Cyclo-7,8-dihydroguanosine 5'-triphosphate + H2O <=> Precursor Z + Diphosphate (R11372, EC 4.6.1.17). Catalysed by cyclic pyranopterin monophosphate synthase: moaC (BG90_845).
Step 3: Precursor Z <=> Molybdopterin. Precursor Z + 2 Thiocarboxy-[sulfur-carrier protein] <=> Molybdopterin + 2 Sulfur-carrier protein (R09395, EC 2.8.1.12). Catalysed by molybdopterin synthase catalytic subunit: BG90_3180.
Step 4: Molybdopterin <=> Adenylated molybdopterin. ATP + Molybdopterin <=> Diphosphate + Adenylated molybdopterin (R09726, EC 2.7.7.75). Catalysed by molybdopterin adenylyltransferase: BG90_2606.
Step 5: Adenylated molybdopterin <=> Molybdoenzyme molybdenum cofactor. Adenylated molybdopterin + Molybdate <=> Molybdoenzyme molybdenum cofactor + AMP + H2O (R09735, EC 2.10.1.1). Catalysed by molybdopterin molybdotransferase: BG90_2637, BG90_3178, BG90_4871.

Adenine ribonucleotide biosynthesis, IMP => ADP,ATP (module M00049, complete in this genome):
Step 1: IMP <=> N6-(1,2-Dicarboxyethyl)-AMP. GTP + IMP + L-Aspartate <=> GDP + Orthophosphate + N6-(1,2-Dicarboxyethyl)-AMP (R01135, EC 6.3.4.4). Catalysed by adenylosuccinate synthase: purA (BG90_3229).
Step 2: N6-(1,2-Dicarboxyethyl)-AMP <=> AMP. N6-(1,2-Dicarboxyethyl)-AMP <=> Fumarate + AMP (R01083, EC 4.3.2.2). Catalysed by adenylosuccinate lyase: purB.
Step 3: AMP <=> ADP. ATP + AMP <=> 2 ADP (R00127, EC 2.7.4.3). Catalysed by adenylate kinase: adk (BG90_760).
Step 4: ADP <=> ATP. ATP + NDP <=> ADP + Nucleoside triphosphate (R00331, EC 2.7.4.6). Catalysed by nucleoside-diphosphate kinase: BG90_3215.

CMP-KDO biosynthesis, ribulose-5P => CMP-KDO (module M00063, complete in this genome):
Step 1: D-Ribulose 5-phosphate <=> D-Arabinose 5-phosphate. D-Arabinose 5-phosphate <=> D-Ribulose 5-phosphate (R01530, EC 5.3.1.13). Catalysed by arabinose-5-phosphate isomerase: BG90_1048, BG90_2295.
Step 2: D-Arabinose 5-phosphate <=> 3-Deoxy-D-manno-octulosonate 8-phosphate. 3-Deoxy-D-manno-octulosonate 8-phosphate + Orthophosphate <=> Phosphoenolpyruvate + D-Arabinose 5-phosphate + H2O (R03254, EC 2.5.1.55). Catalysed by 2-dehydro-3-deoxyphosphooctonate aldolase (KDO 8-P synthase): kdsA (BG90_2293), kdsA (BG90_2837).
Step 3: 3-Deoxy-D-manno-octulosonate 8-phosphate <=> 3-Deoxy-D-manno-octulosonate. 3-Deoxy-D-manno-octulosonate 8-phosphate + H2O <=> 3-Deoxy-D-manno-octulosonate + Orthophosphate (R03350, EC 3.1.3.45). Catalysed by 3-deoxy-D-manno-octulosonate 8-phosphate phosphatase (KDO 8-P phosphatase): BG90_1049, BG90_2294.
Step 4: 3-Deoxy-D-manno-octulosonate <=> CMP-3-deoxy-D-manno-octulosonate. CTP + 3-Deoxy-D-manno-octulosonate <=> Diphosphate + CMP-3-deoxy-D-manno-octulosonate (R03351, EC 2.7.7.38). Catalysed by 3-deoxy-manno-octulosonate cytidylyltransferase (CMP-KDO synthetase): kdsB (BG90_759).

Entner-Doudoroff pathway, glucose-6P => glyceraldehyde-3P + pyruvate (module M00008, complete in this genome):
Step 1: beta-D-Glucose 6-phosphate <=> D-Glucono-1,5-lactone 6-phosphate. Reaction R02736 (zwf), as in step 1 of module M00004.
Step 2: D-Glucono-1,5-lactone 6-phosphate <=> 6-Phospho-D-gluconate. Reaction R02035 (BG90_2466, BG90_485), as in step 2 of module M00004.
Step 3: 6-Phospho-D-gluconate <=> 2-Dehydro-3-deoxy-6-phospho-D-gluconate. 6-Phospho-D-gluconate <=> 2-Dehydro-3-deoxy-6-phospho-D-gluconate + H2O (R02036, EC 4.2.1.12). Catalysed by phosphogluconate dehydratase: edd (BG90_2139).
Step 4: 2-Dehydro-3-deoxy-6-phospho-D-gluconate <=> D-Glyceraldehyde 3-phosphate + Pyruvate (R05605, EC 4.1.2.14). Catalysed by 2-dehydro-3-deoxyphosphogluconate aldolase / (4S)-4-hydroxy-2-oxoglutarate aldolase: eda (BG90_2140).

Assimilatory sulfate reduction, sulfate => H2S (module M00176, complete in this genome):
Step 1: Sulfate <=> Adenylyl sulfate. ATP + Sulfate <=> Diphosphate + Adenylyl sulfate (R00529, EC 2.7.7.4). Catalysed by sulfate adenylyltransferase subunit 1: cysN (BG90_635); sulfate adenylyltransferase subunit 2: BG90_2915, BG90_636.
Step 2: Adenylyl sulfate <=> 3'-Phosphoadenylyl sulfate. ATP + Adenylyl sulfate <=> ADP + 3'-Phosphoadenylyl sulfate (R00509, EC 2.7.1.25). Catalysed by adenylylsulfate kinase: cysC (BG90_2749), cysC (BG90_2897).
Step 3: 3'-Phosphoadenylyl sulfate <=> Sulfite. Thioredoxin + 3'-Phosphoadenylyl sulfate <=> Thioredoxin disulfide + Sulfite + Adenosine 3',5'-bisphosphate (R02021, EC 1.8.4.8). Catalysed by phosphoadenosine phosphosulfate reductase: BG90_637.
Step 4: Sulfite <=> Hydrogen sulfide. Hydrogen sulfide + 3 NADP+ + 3 H2O <=> Sulfite + 3 NADPH + 3 H+ (R00858, EC 1.8.1.2). Catalysed by sulfite reductase (NADPH) flavoprotein alpha-component: BG90_4996, BG90_5195; sulfite reductase (NADPH) hemoprotein beta-component: BG90_639.

Glycine cleavage system (module M00621, complete in this genome):
Step 1: Glycine + Lipoylprotein <=> [Protein]-S8-aminomethyldihydrolipoyllysine + CO2 (R03425, EC 1.4.4.2). Catalysed by glycine cleavage system P protein (glycine dehydrogenase): gcvP (BG90_1647).
Step 2: [Protein]-S8-aminomethyldihydrolipoyllysine + Tetrahydrofolate <=> Dihydrolipoylprotein + 5,10-Methylenetetrahydrofolate + Ammonia (R04125, EC 2.1.2.10). Catalysed by glycine cleavage system T protein (aminomethyltransferase): gcvT (BG90_1649).
Step 3: Dihydrolipoylprotein <=> Lipoylprotein. Dihydrolipoylprotein + NAD+ <=> Lipoylprotein + NADH + H+ (R03815, EC 1.8.1.4). Catalysed by dihydrolipoyl dehydrogenase: lpdA.
Step 4: From the substrate of step 2: Glycine + Tetrahydrofolate <=> Ammonia + 5,10-Methylenetetrahydrofolate. Glycine + Tetrahydrofolate + NAD+ <=> 5,10-Methylenetetrahydrofolate + Ammonia + CO2 + NADH + H+ (R01221, EC 1.4.1.27). Catalysed by glycine cleavage system P protein (glycine dehydrogenase): gcvP; dihydrolipoyl dehydrogenase: lpdA; glycine cleavage system T protein (aminomethyltransferase): gcvT; glycine cleavage system H protein: gcvH (BG90_1648).

Catechol ortho-cleavage, catechol => 3-oxoadipate (module M00568, complete in this genome):
Step 1: Catechol <=> cis,cis-Muconate. Catechol + Oxygen <=> cis,cis-Muconate (R00817, EC 1.13.11.1). Catalysed by catechol 1,2-dioxygenase: catA (BG90_4483).
Step 2: cis,cis-Muconate <=> (S)-5-Oxo-2,5-dihydrofuran-2-acetate (R06989, EC 5.5.1.1). Catalysed by muconate cycloisomerase: BG90_4484.
Step 3: (S)-5-Oxo-2,5-dihydrofuran-2-acetate <=> 2-Oxo-2,3-dihydrofuran-5-acetate (R06990, EC 5.3.3.4). Catalysed by muconolactone D-isomerase: catC (BG90_4482).
Step 4: 2-Oxo-2,3-dihydrofuran-5-acetate <=> 3-Oxoadipate. 2-Oxo-2,3-dihydrofuran-5-acetate + H2O <=> 3-Oxoadipate (R02991, EC 3.1.1.24). Catalysed by 3-oxoadipate enol-lactonase: BG90_2885, BG90_3014, pcaD (BG90_4120).

Leucine biosynthesis, 2-oxoisovalerate => 2-oxoisocaproate (module M00432, complete in this genome):
Step 1: 3-Methyl-2-oxobutanoic acid + Acetyl-CoA <=> alpha-Isopropylmalate. alpha-Isopropylmalate + CoA <=> Acetyl-CoA + 3-Methyl-2-oxobutanoic acid + H2O (R01213, EC 2.3.3.13). Catalysed by 2-isopropylmalate synthase: leuA (BG90_1078), leuA (BG90_404).
Step 2: alpha-Isopropylmalate => (2R,3S)-3-Isopropylmalate. alpha-Isopropylmalate <=> 2-Isopropylmaleate + H2O (R03968, EC 4.2.1.33). Catalysed by 3-isopropylmalate/(R)-2-methylmalate dehydratase large subunit: leuC (BG90_4683); 3-isopropylmalate/(R)-2-methylmalate dehydratase small subunit: leuD (BG90_4684). Then: (2R,3S)-3-Isopropylmalate <=> 2-Isopropylmaleate + H2O (R04001, EC 4.2.1.33). Catalysed by 3-isopropylmalate/(R)-2-methylmalate dehydratase large subunit: leuC; 3-isopropylmalate/(R)-2-methylmalate dehydratase small subunit: leuD.
Step 3: (2R,3S)-3-Isopropylmalate <=> 4-Methyl-2-oxopentanoate. (2R,3S)-3-Isopropylmalate + NAD+ <=> (2S)-2-Isopropyl-3-oxosuccinate + NADH + H+ (R04426, EC 1.1.1.85). Catalysed by 3-isopropylmalate dehydrogenase: leuB (BG90_4685). Then: 4-Methyl-2-oxopentanoate + CO2 <=> (2S)-2-Isopropyl-3-oxosuccinate (R01652). Non-enzymatic.

Fatty acid biosynthesis, initiation (module M00082, complete in this genome):
Step 1: Acetyl-CoA <=> Malonyl-CoA. ATP + Acetyl-CoA + HCO3- <=> ADP + Orthophosphate + Malonyl-CoA (R00742, EC 6.4.1.2). Catalysed by acetyl-CoA carboxylase, biotin carboxylase subunit: accC (BG90_2086), accC (BG90_3824); acetyl-CoA carboxylase carboxyl transferase subunit alpha: accA (BG90_2868), accA (BG90_5756); acetyl-CoA carboxylase carboxyl transferase subunit beta: accD (BG90_4693); acetyl-CoA carboxylase biotin carboxyl carrier protein: accB (BG90_2087), BG90_3823.
Step 2: Malonyl-CoA <=> Malonyl-[acyl-carrier protein]. Malonyl-CoA + Acyl-carrier protein <=> CoA + Malonyl-[acyl-carrier protein] (R01626, EC 2.3.1.39). Catalysed by [acyl-carrier-protein] S-malonyltransferase: mdcH (BG90_240), fabD (BG90_2652).
Step 3: From the substrate of step 1: Acetyl-CoA <=> Acetyl-[acyl-carrier protein]. Reaction R01624. No gene is listed for this step.
Step 4: Acetyl-[acyl-carrier protein] + Malonyl-[acyl-carrier protein] <=> Acetoacetyl-[acp]. Reaction R04355 (BG90_2529, fabF), as in step 1 of module M00083.
  Alternative to steps 3-4: Acetyl-CoA + Malonyl-[acyl-carrier protein] <=> Acetoacetyl-[acp]. Acetyl-CoA + Malonyl-[acyl-carrier protein] <=> Acetoacetyl-[acp] + CoA + CO2 (R10707, EC 2.3.1.180). Catalysed by 3-oxoacyl-[acyl-carrier-protein] synthase III: fabH (BG90_2651).

dTDP-L-Rha biosynthesis, Glc-1P => dTDP-L-Rha (module M00793, complete in this genome):
Step 1: D-Glucose 1-phosphate <=> dTDP-glucose. dTTP + D-Glucose 1-phosphate <=> Diphosphate + dTDP-glucose (R02328, EC 2.7.7.24). Catalysed by glucose-1-phosphate thymidylyltransferase: rfbA (BG90_2385).
Step 2: dTDP-glucose <=> dTDP-4-oxo-6-deoxy-D-glucose. dTDP-glucose <=> dTDP-4-oxo-6-deoxy-D-glucose + H2O (R06513, EC 4.2.1.46). Catalysed by dTDP-glucose 4,6-dehydratase: rfbB (BG90_2384).
Step 3: dTDP-4-oxo-6-deoxy-D-glucose <=> dTDP-4-dehydro-beta-L-rhamnose (R06514, EC 5.1.3.13). Catalysed by dTDP-4-dehydrorhamnose 3,5-epimerase: rfbC (BG90_2386).
Step 4: dTDP-4-dehydro-beta-L-rhamnose <=> dTDP-L-rhamnose. dTDP-L-rhamnose + NADP+ <=> dTDP-4-dehydro-beta-L-rhamnose + NADPH + H+ (R02777, EC 1.1.1.133). Catalysed by dTDP-4-dehydrorhamnose reductase: rfbD (BG90_2387).

Lipoic acid biosynthesis, plants and bacteria, octanoyl-ACP => dihydrolipoyl-E2/H (module M00881, complete in this genome):
Step 1: Octanoyl-[acp] <=> [Lipoyl-carrier protein E2]-N6-octanoyl-L-lysine. Octanoyl-[acp] + Lipoyl-carrier protein E2 <=> [Lipoyl-carrier protein E2]-N6-octanoyl-L-lysine + Acyl-carrier protein (R12427, EC 2.3.1.181). Catalysed by lipoyl(octanoyl) transferase: lipB (BG90_1173).
Step 2: [Lipoyl-carrier protein E2]-N6-octanoyl-L-lysine <=> Enzyme N6-(dihydrolipoyl)lysine. [Lipoyl-carrier protein E2]-N6-octanoyl-L-lysine + [Fe-S] cluster scaffold protein carrying a [4Fe-4S]2+ cluster + 2 S-Adenosyl-L-methionine + 2 Reduced [2Fe-2S] ferredoxin + 8 H+ <=> Enzyme N6-(dihydrolipoyl)lysine + [Fe-S] cluster scaffold protein + 2 Hydrogen sulfide + 4 Fe2+ + 2 L-Methionine + 2 5'-Deoxyadenosine + 2 Oxidized [2Fe-2S] ferredoxin (R12423, EC 2.8.1.8). Catalysed by lipoyl synthase: lipA (BG90_1172), lipA (BG90_3194).
Step 3: From the substrate of step 1: Octanoyl-[acp] <=> [Glycine cleavage system H]-N6-octanoyl-L-lysine. Octanoyl-[acp] + Glycine cleavage system H <=> [Glycine cleavage system H]-N6-octanoyl-L-lysine + Acyl-carrier protein (R12428, EC 2.3.1.181). Catalysed by lipoyl(octanoyl) transferase: lipB.
Step 4: [Glycine cleavage system H]-N6-octanoyl-L-lysine <=> Dihydrolipoylprotein. [Glycine cleavage system H]-N6-octanoyl-L-lysine + [Fe-S] cluster scaffold protein carrying a [4Fe-4S]2+ cluster + 2 S-Adenosyl-L-methionine + 2 Reduced [2Fe-2S] ferredoxin + 8 H+ <=> Dihydrolipoylprotein + [Fe-S] cluster scaffold protein + 2 Hydrogen sulfide + 4 Fe2+ + 2 L-Methionine + 2 5'-Deoxyadenosine + 2 Oxidized [2Fe-2S] ferredoxin (R12424, EC 2.8.1.8). Catalysed by lipoyl synthase: lipA.

Hydroxyproline degradation, trans-4-hydroxy-L-proline => 2-oxoglutarate (module M00948, complete in this genome):
Step 1: Hydroxyproline <=> cis-4-Hydroxy-D-proline (R03296, EC 5.1.1.8). Catalysed by 4-hydroxyproline epimerase: BG90_3675.
Step 2: cis-4-Hydroxy-D-proline <=> 1-Pyrroline-4-hydroxy-2-carboxylate. cis-4-Hydroxy-D-proline + Acceptor <=> 1-Pyrroline-4-hydroxy-2-carboxylate + Reduced acceptor (R11428, EC 1.5.99.-). Catalysed by D-hydroxyproline dehydrogenase subunit beta: BG90_3674; D-hydroxyproline dehydrogenase subunit alpha: BG90_3672; D-hydroxyproline dehydrogenase subunit gamma: BG90_3673.
Step 3: 1-Pyrroline-4-hydroxy-2-carboxylate <=> 2,5-Dioxopentanoate. 1-Pyrroline-4-hydroxy-2-carboxylate + H2O <=> 2,5-Dioxopentanoate + Ammonia (R02280, EC 3.5.4.22). Catalysed by 1-pyrroline-4-hydroxy-2-carboxylate deaminase: BG90_3676.
Step 4: 2,5-Dioxopentanoate <=> 2-Oxoglutarate. 2,5-Dioxopentanoate + NADP+ + H2O <=> 2-Oxoglutarate + NADPH + H+ (R00264, EC 1.2.1.26, 1.2.1.3). Catalysed by aldehyde dehydrogenase (NAD+): BG90_3256, BG90_572; 2,5-dioxopentanoate dehydrogenase: BG90_1408, BG90_3678, BG90_4108.

Guanine ribonucleotide degradation, GMP => Urate (module M00959, complete in this genome):
Step 1: GMP <=> Guanosine. GMP + H2O <=> Guanosine + Orthophosphate (R01227, EC 3.1.3.5). Catalysed by 5'/3'-nucleotidase: surE.
Step 2: Guanosine <=> Guanine. Guanosine + Orthophosphate <=> Guanine + alpha-D-Ribose 1-phosphate (R02147, EC 2.4.2.1). Catalysed by purine-nucleoside/S-methyl-5'-thioadenosine phosphorylase / adenosine deaminase: BG90_3238.
Step 3: Guanine <=> Xanthine. Guanine + H2O <=> Xanthine + Ammonia (R01676, EC 3.5.4.3). Catalysed by guanine deaminase: guaD (BG90_2546).
Step 4: Xanthine <=> Urate. Reaction R02103 (xdhA, xdhB), as in step 7 of module M00958.

Thiamine salvage pathway, HMP/HET => TMP (module M00899, complete in this genome):
Step 1: 5-(2-Hydroxyethyl)-4-methylthiazole <=> 4-Methyl-5-(2-phosphooxyethyl)thiazole. ATP + 5-(2-Hydroxyethyl)-4-methylthiazole <=> ADP + 4-Methyl-5-(2-phosphooxyethyl)thiazole (R04448, EC 2.7.1.50). Catalysed by hydroxyethylthiazole kinase: BG90_5302.
Step 2: New starting compound: 4-Amino-5-hydroxymethyl-2-methylpyrimidine <=> 4-Amino-2-methyl-5-(phosphooxymethyl)pyrimidine. ATP + 4-Amino-5-hydroxymethyl-2-methylpyrimidine <=> ADP + 4-Amino-2-methyl-5-(phosphooxymethyl)pyrimidine (R03471, EC 2.7.1.49). Catalysed by hydroxymethylpyrimidine/phosphomethylpyrimidine kinase: BG90_2374, thiD (BG90_2955), thiD (BG90_5343).
Step 3: 4-Amino-2-methyl-5-(phosphooxymethyl)pyrimidine <=> 4-Amino-5-hydroxymethyl-2-methylpyrimidine diphosphate. ATP + 4-Amino-2-methyl-5-(phosphooxymethyl)pyrimidine <=> ADP + 4-Amino-5-hydroxymethyl-2-methylpyrimidine diphosphate (R04509, EC 2.7.4.7). Catalysed by hydroxymethylpyrimidine/phosphomethylpyrimidine kinase: BG90_2374, thiD.
Step 4: 4-Amino-5-hydroxymethyl-2-methylpyrimidine diphosphate + 4-Methyl-5-(2-phosphooxyethyl)thiazole <=> Thiamin monophosphate. 4-Amino-5-hydroxymethyl-2-methylpyrimidine diphosphate + 4-Methyl-5-(2-phosphooxyethyl)thiazole <=> Diphosphate + Thiamin monophosphate (R03223, EC 2.5.1.3). Catalysed by thiamine-phosphate pyrophosphorylase: thiE (BG90_1867).

UDP-MurNAc biosynthesis, anhMurNAc => UDP-MurNAc (module M00996, complete in this genome):
Step 1: 1,6-Anhydro-N-acetyl-beta-muramate <=> N-Acetylmuramic acid 6-phosphate. ATP + 1,6-Anhydro-N-acetyl-beta-muramate + H2O <=> ADP + N-Acetylmuramic acid 6-phosphate (R12755, EC 2.7.1.170). Catalysed by anhydro-N-acetylmuramic acid kinase: BG90_2158.
Step 2: N-Acetylmuramic acid 6-phosphate <=> N-Acetylmuramate. N-Acetylmuramic acid 6-phosphate + H2O <=> N-Acetylmuramate + Orthophosphate (R11785, EC 3.1.3.105). Catalysed by N-acetyl-D-muramate 6-phosphate phosphatase: gph (BG90_2563).
Step 3: N-Acetylmuramate <=> N-Acetylmuramic acid alpha-1-phosphate. N-Acetylmuramate + ATP <=> N-Acetylmuramic acid alpha-1-phosphate + ADP (R11024, EC 2.7.1.221). Catalysed by N-acetylmuramate 1-kinase: BG90_936.
Step 4: N-Acetylmuramic acid alpha-1-phosphate <=> UDP-N-acetylmuramate. N-Acetylmuramic acid alpha-1-phosphate + UTP <=> UDP-N-acetylmuramate + Diphosphate (R11025, EC 2.7.7.99). Catalysed by N-acetyl-alpha-D-muramate 1-phosphate uridylyltransferase: BG90_937.

Serine biosynthesis, glycerate-3P => serine (module M00020, complete in this genome):
Step 1: 3-Phospho-D-glycerate <=> 3-Phosphonooxypyruvate. 3-Phospho-D-glycerate + NAD+ <=> 3-Phosphonooxypyruvate + NADH + H+ (R01513, EC 1.1.1.95). Catalysed by D-3-phosphoglycerate dehydrogenase / 2-oxoglutarate reductase: BG90_1471, BG90_348.
Step 2: 3-Phosphonooxypyruvate <=> O-Phospho-L-serine. O-Phospho-L-serine + 2-Oxoglutarate <=> 3-Phosphonooxypyruvate + L-Glutamate (R04173, EC 2.6.1.52). Catalysed by phosphoserine aminotransferase: serC (BG90_2568), serC (BG90_2912).
Step 3: O-Phospho-L-serine <=> L-Serine. O-Phospho-L-serine + H2O <=> L-Serine + Orthophosphate (R00582, EC 3.1.3.3). Catalysed by phosphoserine phosphatase: serB (BG90_3249), BG90_4146.

Phenylalanine biosynthesis, chorismate => phenylpyruvate => phenylalanine (module M00024, complete in this genome):
Step 1: Chorismate <=> Prephenate (R01715, EC 5.4.99.5). Catalysed by chorismate mutase: BG90_2516; chorismate mutase / prephenate dehydratase: pheA (BG90_2569).
Step 2: Prephenate <=> Phenylpyruvate. Prephenate <=> Phenylpyruvate + H2O + CO2 (R01373, EC 4.2.1.51, 4.2.1.91). Catalysed by cyclohexadienyl dehydratase: BG90_1618; chorismate mutase / prephenate dehydratase: pheA.
Step 3: Phenylpyruvate <=> L-Phenylalanine. L-Phenylalanine + 2-Oxoglutarate <=> Phenylpyruvate + L-Glutamate (R00694, EC 2.6.1.57, 2.6.1.9). Catalysed by histidinol-phosphate aminotransferase: hisC, BG90_5360, BG90_70; aromatic-amino-acid transaminase: BG90_3921, BG90_5665, BG90_6131.

Proline biosynthesis, glutamate => proline (module M00015, complete in this genome):
Step 1: L-Glutamate <=> L-Glutamyl 5-phosphate. ATP + L-Glutamate <=> ADP + L-Glutamyl 5-phosphate (R00239, EC 2.7.2.11). Catalysed by glutamate 5-kinase: proB (BG90_2067).
Step 2: L-Glutamyl 5-phosphate <=> L-Glutamate 5-semialdehyde. L-Glutamate 5-semialdehyde + Orthophosphate + NADP+ <=> L-Glutamyl 5-phosphate + NADPH + H+ (R03313, EC 1.2.1.41). Catalysed by glutamate-5-semialdehyde dehydrogenase: proA (BG90_2136).
Step 3: L-Glutamate 5-semialdehyde <=> (S)-1-Pyrroline-5-carboxylate. L-Glutamate 5-semialdehyde <=> (S)-1-Pyrroline-5-carboxylate + H2O (R03314). Non-enzymatic.
Step 4: (S)-1-Pyrroline-5-carboxylate <=> L-Proline. L-Proline + NADP+ <=> (S)-1-Pyrroline-5-carboxylate + NADPH + H+ (R01251, EC 1.5.1.2). Catalysed by pyrroline-5-carboxylate reductase: proC (BG90_2214), BG90_2535.

Acylglycerol degradation (module M00098, complete in this genome):
Step 1: Triacylglycerol <=> 1,2-Diacyl-sn-glycerol. Triacylglycerol + H2O <=> 1,2-Diacyl-sn-glycerol + Fatty acid (R02250, EC 3.1.1.3). Catalysed by triacylglycerol lipase: lipA (BG90_4029), lip (BG90_4652).
Step 2: 1,2-Diacyl-sn-glycerol <=> 1-Acylglycerol. 1,2-Diacyl-sn-glycerol + H2O <=> 1-Acylglycerol + Fatty acid (R02687, EC 3.1.1.3). Catalysed by triacylglycerol lipase: lipA, lip.
Step 3: 1-Acylglycerol <=> Glycerol. 1-Acylglycerol + H2O <=> Glycerol + Fatty acid (R01351, EC 3.1.1.23). Catalysed by acylglycerol lipase: BG90_2583.

UDP-Glc biosynthesis, Glc => UDP-Glc (module M00549, complete in this genome):
Step 1: alpha-D-Glucose <=> alpha-D-Glucose 6-phosphate. Reaction R01786 (glk), as in step 1 of module M00001.
Step 2: alpha-D-Glucose 6-phosphate <=> D-Glucose 1-phosphate. D-Glucose 1-phosphate <=> alpha-D-Glucose 6-phosphate (R00959, EC 5.4.2.2). Catalysed by phosphomannomutase / phosphoglucomutase: BG90_2407.
Step 3: D-Glucose 1-phosphate <=> UDP-glucose. UTP + D-Glucose 1-phosphate <=> Diphosphate + UDP-glucose (R00289, EC 2.7.7.9). Catalysed by UTP--glucose-1-phosphate uridylyltransferase: galU (BG90_2296), galU (BG90_3641), galU (BG90_4708).

Betaine biosynthesis, choline => betaine (module M00555, complete in this genome):
Step 1: Choline <=> Betaine aldehyde. Choline + Acceptor <=> Betaine aldehyde + Reduced acceptor (R01025, EC 1.1.99.1). Catalysed by choline dehydrogenase: betA (BG90_5068).
Step 2: Betaine aldehyde <=> Betaine. Betaine aldehyde + NAD+ + H2O <=> Betaine + NADH + 2 H+ (R02565, EC 1.2.1.8). Catalysed by betaine-aldehyde dehydrogenase: betB (BG90_5069). Alternatively: Betaine aldehyde + NADP+ + H2O <=> Betaine + NADPH + 2 H+ (R02566, EC 1.2.1.8). Catalysed by betaine-aldehyde dehydrogenase: betB.

Assimilatory nitrate reduction, nitrate => ammonia (module M00531, complete in this genome):
Step 1: Nitrate <=> Nitrite. Nitrite + Acceptor + H2O <=> Nitrate + Reduced acceptor (R00798, EC 1.7.99.-). Catalysed by nitrate reductase / nitrite oxidoreductase, alpha subunit: BG90_2799; nitrate reductase / nitrite oxidoreductase, beta subunit: narH (BG90_2798); assimilatory nitrate reductase catalytic subunit: BG90_1076; nitrate reductase gamma subunit: narI (BG90_2796).
Step 2: Nitrite <=> Ammonia. Ammonia + 3 NAD+ + 2 H2O <=> Nitrite + 3 NADH + 3 H+ (R00787, EC 1.7.1.15, 1.7.1.4). Catalysed by nitrite reductase (NADH) large subunit: nirB (BG90_5193); nitrite reductase (NADH) small subunit: nirD (BG90_5194); nitrite reductase [NAD(P)H] small subunit: nirD (BG90_1075); nitrite reductase [NAD(P)H] large subunit: nirB (BG90_1074). Alternatively: Ammonia + 3 NADP+ + 2 H2O <=> Nitrite + 3 NADPH + 3 H+ (R00789, EC 1.7.1.4). Catalysed by nitrite reductase [NAD(P)H] small subunit: nirD; nitrite reductase [NAD(P)H] large subunit: nirB.

Phosphatidylcholine (PC) biosynthesis, PE => PC (module M00091, complete in this genome):
Step 1: Phosphatidylethanolamine <=> Phosphatidyl-N-methylethanolamine. S-Adenosyl-L-methionine + Phosphatidylethanolamine <=> S-Adenosyl-L-homocysteine + Phosphatidyl-N-methylethanolamine (R02056, EC 2.1.1.17). Catalysed by phosphatidylethanolamine/phosphatidyl-N-methylethanolamine N-methyltransferase: BG90_2562.
Step 2: Phosphatidyl-N-methylethanolamine <=> Phosphatidyl-N-dimethylethanolamine. S-Adenosyl-L-methionine + Phosphatidyl-N-methylethanolamine <=> S-Adenosyl-L-homocysteine + Phosphatidyl-N-dimethylethanolamine (R03424, EC 2.1.1.71). Catalysed by phosphatidylethanolamine/phosphatidyl-N-methylethanolamine N-methyltransferase: BG90_2562.
Step 3: Phosphatidyl-N-dimethylethanolamine <=> Phosphatidylcholine. S-Adenosyl-L-methionine + Phosphatidyl-N-dimethylethanolamine <=> S-Adenosyl-L-homocysteine + Phosphatidylcholine (R01320, EC 2.1.1.71). Catalysed by phosphatidylethanolamine/phosphatidyl-N-methylethanolamine N-methyltransferase: BG90_2562.

Phosphatidylethanolamine (PE) biosynthesis, PA => PS => PE (module M00093, complete in this genome):
Step 1: Phosphatidate <=> CDP-diacylglycerol. CTP + Phosphatidate <=> Diphosphate + CDP-diacylglycerol (R01799, EC 2.7.7.41). Catalysed by phosphatidate cytidylyltransferase: BG90_2982.
Step 2: CDP-diacylglycerol <=> Phosphatidylserine. CDP-diacylglycerol + L-Serine <=> CMP + Phosphatidylserine (R01800, EC 2.7.8.8). Catalysed by CDP-diacylglycerol---serine O-phosphatidyltransferase: pssA (BG90_405).
Step 3: Phosphatidylserine <=> Phosphatidylethanolamine. Phosphatidylserine <=> Phosphatidylethanolamine + CO2 (R02055, EC 4.1.1.65). Catalysed by phosphatidylserine decarboxylase: BG90_406.

Arginine biosynthesis, ornithine => arginine (module M00844, complete in this genome):
Step 1: Carbamoyl phosphate + L-Ornithine <=> L-Citrulline. Carbamoyl phosphate + L-Ornithine <=> Orthophosphate + L-Citrulline (R01398, EC 2.1.3.3). Catalysed by ornithine carbamoyltransferase: argF (BG90_3378), BG90_5332, argF (BG90_766).
Step 2: L-Citrulline + L-Aspartate <=> N-(L-Arginino)succinate. ATP + L-Citrulline + L-Aspartate <=> AMP + Diphosphate + N-(L-Arginino)succinate (R01954, EC 6.3.4.5). Catalysed by argininosuccinate synthase: argG (BG90_1303), argG (BG90_5363).
Step 3: N-(L-Arginino)succinate <=> L-Arginine + Fumarate. N-(L-Arginino)succinate <=> Fumarate + L-Arginine (R01086, EC 4.3.2.1). Catalysed by argininosuccinate lyase: BG90_2918, argH (BG90_5364), BG90_5369, argH (BG90_586).

GDP-Man biosynthesis, Fru-6P => GDP-Man (module M01000, complete in this genome):
Step 1: D-Fructose 6-phosphate <=> D-Mannose 6-phosphate. D-Mannose 6-phosphate <=> D-Fructose 6-phosphate (R00772, EC 5.3.1.8). Catalysed by mannose-1-phosphate guanylyltransferase / mannose-6-phosphate isomerase: BG90_2257, BG90_2389, BG90_4554, BG90_990.
Step 2: D-Mannose 6-phosphate <=> D-Mannose 1-phosphate (R01818, EC 5.4.2.8). Catalysed by phosphomannomutase / phosphoglucomutase: BG90_2407.
Step 3: D-Mannose 1-phosphate <=> GDP-mannose. GTP + D-Mannose 1-phosphate <=> Diphosphate + GDP-mannose (R00885, EC 2.7.7.13). Catalysed by mannose-1-phosphate guanylyltransferase / mannose-6-phosphate isomerase: BG90_2257, BG90_2389, BG90_4554, BG90_990.

GDP-6-deoxy-Tal biosynthesis, GDP-Man => GDP-6-deoxy-Tal (module M01019, complete in this genome):
Step 1: GDP-mannose <=> GDP-4-dehydro-6-deoxy-D-mannose. GDP-mannose <=> GDP-4-dehydro-6-deoxy-D-mannose + H2O (R00888, EC 4.2.1.47). Catalysed by GDPmannose 4,6-dehydratase: gmd (BG90_2264), gmd (BG90_2397), gmd (BG90_4701).
Step 2: GDP-4-dehydro-6-deoxy-D-mannose <=> GDP-6-deoxy-D-talose. GDP-6-deoxy-D-talose + NAD+ <=> GDP-4-dehydro-6-deoxy-D-mannose + NADH + H+ (R03396, EC 1.1.1.135). Catalysed by GDP-6-deoxy-D-talose 4-dehydrogenase: BG90_2265, BG90_2396, BG90_4699. Alternatively: GDP-6-deoxy-D-talose + NADP+ <=> GDP-4-dehydro-6-deoxy-D-mannose + NADPH + H+ (R03398, EC 1.1.1.135). Catalysed by GDP-6-deoxy-D-talose 4-dehydrogenase: BG90_2265, BG90_2396, BG90_4699.

Cysteine biosynthesis, serine => cysteine (module M00021, complete in this genome):
Step 1: L-Serine <=> O-Acetyl-L-serine. L-Serine + Acetyl-CoA <=> O-Acetyl-L-serine + CoA (R00586, EC 2.3.1.30). Catalysed by serine O-acetyltransferase: cysE (BG90_2861), BG90_4112, BG90_5080.
Step 2: O-Acetyl-L-serine + Hydrogen sulfide <=> L-Cysteine. O-Acetyl-L-serine + Hydrogen sulfide <=> L-Cysteine + Acetate (R00897, EC 2.5.1.47). Catalysed by cysteine synthase: BG90_5395.

Glutathione biosynthesis, glutamate => glutathione (module M00118, complete in this genome):
Step 1: L-Glutamate <=> gamma-L-Glutamyl-L-cysteine. ATP + L-Glutamate + L-Cysteine <=> ADP + Orthophosphate + gamma-L-Glutamyl-L-cysteine (R00894, EC 6.3.2.2). Catalysed by glutamate---cysteine ligase: gshA (BG90_1151), gshA (BG90_1484); glutamate---cysteine ligase / carboxylate-amine ligase: BG90_1577.
Step 2: gamma-L-Glutamyl-L-cysteine <=> Glutathione. ATP + gamma-L-Glutamyl-L-cysteine + Glycine <=> ADP + Orthophosphate + Glutathione (R00497, EC 6.3.2.3). Catalysed by glutathione synthase: gshB (BG90_1150).

Anthranilate degradation, anthranilate => catechol (module M00637, complete in this genome):
Step 1: Anthranilate <=> Catechol. Anthranilate + Oxygen + NADH + H+ <=> Catechol + Ammonia + CO2 + NAD+ (R00823, EC 1.14.12.1). Catalysed by anthranilate 1,2-dioxygenase large subunit: BG90_4487; anthranilate 1,2-dioxygenase small subunit: BG90_4488; anthranilate 1,2-dioxygenase ferredoxin component: BG90_4489; anthranilate 1,2-dioxygenase ferredoxin reductase component: BG90_4490. Alternatively: Anthranilate + Oxygen + NADPH + H+ <=> Catechol + Ammonia + CO2 + NADP+ (R00825, EC 1.14.12.1). Catalysed by anthranilate 1,2-dioxygenase large subunit: BG90_4487; anthranilate 1,2-dioxygenase small subunit: BG90_4488; anthranilate 1,2-dioxygenase ferredoxin component: BG90_4489; anthranilate 1,2-dioxygenase ferredoxin reductase component: BG90_4490.

Phosphate acetyltransferase-acetate kinase pathway, acetyl-CoA => acetate (module M00579, complete in this genome):
Step 1: Acetyl-CoA <=> Acetyl phosphate. Acetyl-CoA + Orthophosphate <=> CoA + Acetyl phosphate (R00230, EC 2.3.1.8). Catalysed by phosphate acetyltransferase: BG90_4420; phosphate acetyltransferase: pta (BG90_4842).
Step 2: Acetyl phosphate <=> Acetate. ATP + Acetate <=> ADP + Acetyl phosphate (R00315, EC 2.7.2.1). Catalysed by acetate kinase: ackA (BG90_4419).

Proline degradation, proline => glutamate (module M00970, complete in this genome):
Step 1: L-Proline <=> (S)-1-Pyrroline-5-carboxylate. L-Proline + Quinone <=> (S)-1-Pyrroline-5-carboxylate + Hydroquinone (R01253, EC 1.5.5.2). Catalysed by RHH-type transcriptional regulator, proline utilization regulon repressor / proline dehydrogenase / delta 1-pyrroline-5-carboxylate dehydrogenase: BG90_1622.
Step 2: (S)-1-Pyrroline-5-carboxylate <=> L-Glutamate 5-semialdehyde. L-Glutamate 5-semialdehyde <=> (S)-1-Pyrroline-5-carboxylate + H2O (R03314). Non-enzymatic.
Step 3: L-Glutamate 5-semialdehyde <=> L-Glutamate. L-Glutamate 5-semialdehyde + NADP+ + H2O <=> L-Glutamate + NADPH + H+ (R13148, EC 1.2.1.88). Catalysed by RHH-type transcriptional regulator, proline utilization regulon repressor / proline dehydrogenase / delta 1-pyrroline-5-carboxylate dehydrogenase: BG90_1622.

UDP-GlcA/GalA biosynthesis, UDP-Glc => UDP-GlcA => UDP-GalA (module M00999, complete in this genome):
Step 1: UDP-glucose <=> UDP-glucuronate. UDP-glucose + H2O + 2 NAD+ <=> UDP-glucuronate + 2 NADH + 2 H+ (R00286, EC 1.1.1.22). Catalysed by UDPglucose 6-dehydrogenase: BG90_2576, BG90_4556.
Step 2: UDP-glucuronate <=> UDP-D-galacturonate (R01385, EC 5.1.3.6). Catalysed by UDP-glucuronate 4-epimerase: BG90_4205.

Cobalamin biosynthesis, anaerobic, uroporphyrinogen III => sirohydrochlorin => cobyrinate a,c-diamide (module M00924, partly present):
Step 1: Uroporphyrinogen III <=> Precorrin 2. 2 S-Adenosyl-L-methionine + Uroporphyrinogen III <=> 2 S-Adenosyl-L-homocysteine + Precorrin 2 (R03194, EC 2.1.1.107). Catalysed by uroporphyrin-III C-methyltransferase: cobA (BG90_5191), cobA (BG90_634); uroporphyrinogen III methyltransferase / synthase: BG90_576.
Step 2: Precorrin 2 <=> Sirohydrochlorin. Reaction R03947. No gene is listed for this step.
Step 3: Sirohydrochlorin <=> Cobalt-sirohydrochlorin. Sirohydrochlorin + Cobalt ion <=> Cobalt-sirohydrochlorin + 2 H+ (R05807, EC 4.99.1.3). Catalysed by sirohydrochlorin cobaltochelatase: BG90_633.
Step 4: Cobalt-sirohydrochlorin <=> Cobalt-factor III. Cobalt-sirohydrochlorin + S-Adenosyl-L-methionine <=> Cobalt-factor III + S-Adenosyl-L-homocysteine (R05808, EC 2.1.1.151). Catalysed by precorrin-2/cobalt-factor-2 C20-methyltransferase: cobI (BG90_3398).
Step 5: Cobalt-factor III <=> Cobalt-precorrin 4. S-Adenosyl-L-methionine + Cobalt-factor III + Reduced acceptor <=> S-Adenosyl-L-homocysteine + Cobalt-precorrin 4 + Acceptor (R11580, EC 2.1.1.272). Catalysed by cobalt-precorrin 5A hydrolase / cobalt-factor III methyltransferase / precorrin-3B C17-methyltransferase: cobJ (BG90_3399).
Step 6: Cobalt-precorrin 4 <=> Cobalt-precorrin 5A. Cobalt-precorrin 4 + S-Adenosyl-L-methionine <=> Cobalt-precorrin 5A + S-Adenosyl-L-homocysteine (R05810, EC 2.1.1.271). Catalysed by precorrin-4/cobalt-precorrin-4 C11-methyltransferase: cobM (BG90_3392).
Step 7: Cobalt-precorrin 5A <=> Cobalt-precorrin 5B. Cobalt-precorrin 5A + H2O <=> Cobalt-precorrin 5B + Acetaldehyde (R07772, EC 3.7.1.12). Catalysed by cobalt-precorrin 5A hydrolase: BG90_3414; cobalt-precorrin 5A hydrolase / cobalt-factor III methyltransferase / precorrin-3B C17-methyltransferase: cobJ.
Step 8: Cobalt-precorrin 5B <=> Cobalt-precorrin 6. Cobalt-precorrin 5B + S-Adenosyl-L-methionine <=> Cobalt-precorrin 6 + S-Adenosyl-L-homocysteine (R07773, EC 2.1.1.195). Catalysed by cobalt-precorrin-5B (C1)-methyltransferase: cbiD (BG90_3394).
Step 9: Cobalt-precorrin 6 <=> Cobalt-dihydro-precorrin 6. Cobalt-precorrin 6 + NADH + H+ <=> Cobalt-dihydro-precorrin 6 + NAD+ (R05812, EC 1.3.1.106). Catalysed by precorrin-6A/cobalt-precorrin-6A reductase: BG90_3393.
Step 10: Cobalt-dihydro-precorrin 6 <=> Cobalt-precorrin 7. Cobalt-dihydro-precorrin 6 + S-Adenosyl-L-methionine <=> Cobalt-precorrin 7 + S-Adenosyl-L-homocysteine + CO2 (R07774, EC 2.1.1.196). Catalysed by precorrin-6B C5,15-methyltransferase / cobalt-precorrin-6B C5,C15-methyltransferase: cbiT (BG90_3395).
Step 11: Cobalt-precorrin 7 <=> Cobalt-precorrin 8. Cobalt-precorrin 7 + S-Adenosyl-L-methionine <=> Cobalt-precorrin 8 + S-Adenosyl-L-homocysteine (R07775, EC 2.1.1.289). Catalysed by precorrin-6B C5,15-methyltransferase / cobalt-precorrin-6B C5,C15-methyltransferase: cbiT.
Step 12: Cobalt-precorrin 8 <=> Cobyrinate (R05814, EC 5.4.99.60). Catalysed by precorrin-8X/cobalt-precorrin-8 methylmutase: BG90_3397.
Step 13: Cobyrinate <=> Cob(II)yrinate a,c diamide. Cobyrinate + 2 L-Glutamine + 2 ATP + 2 H2O <=> Cob(II)yrinate a,c diamide + 2 L-Glutamate + 2 ADP + 2 Orthophosphate (R05815, EC 6.3.5.11). Catalysed by cobyrinic acid a,c-diamide synthase: BG90_3416.

Cobalamin biosynthesis, aerobic, uroporphyrinogen III => precorrin 2 => cobyrinate a,c-diamide (module M00925, partly present):
Step 1: Uroporphyrinogen III <=> Precorrin 2. Reaction R03194 (cobA, BG90_576), as in step 1 of module M00924.
